A KEGG organism pathway
Organism: Neisseria meningitidis 053442 (serogroup C) (Prokaryotes > Bacteria > Betaproteobacteria > Neisseria)
Derived from the reference map by orthology, which does not show that the pathway is active here.

Reactions
Phosphatidylcholine => (9Z,12Z,15Z)-Octadecatrienoic acid. Phosphatidylcholine + H2O <=> 1-Acyl-sn-glycero-3-phosphocholine + (9Z,12Z,15Z)-Octadecatrienoic acid (R07859, EC 3.1.1.4). Catalysed by phospholipase A1/A2: NMCC_1678.
Phosphatidylcholine => (9Z,12Z,15Z)-Octadecatrienoic acid. Phosphatidylcholine + H2O <=> 2-Acyl-sn-glycero-3-phosphocholine + (9Z,12Z,15Z)-Octadecatrienoic acid (R07860, EC 3.1.1.32). Catalysed by phospholipase A1/A2: NMCC_1678.

Name of this pathway: alpha-Linolenic acid metabolism - Neisseria meningitidis 053442 (serogroup C)
KEGG pathway nmn00592
Class: Metabolism > Lipid metabolism
